Glutamate metabolism in an organism or community that the file does not name
Subsystem of Aliivibrio_sp_A31_bc75_testmultiplegenomes (TheMEMOLab/SalmonMicrobialGenomeAtlas_SMGA), a genome-scale metabolic model of an organism or community that the file does not name. It holds 10 reactions and 14 genes.

1. glutamate racemase, EC 5.1.1.3
   D-Glutamate <=> L-glutamate  (cytosol)
   Genes: Aliivibrio_sp._A31_bc75__testmultiplegenomes.RAST.CDS.2021

2. L-Alanine Transaminase, EC 2.6.1.2
   2-Oxoglutarate + L-alanine <=> L-glutamate + Pyruvate  (cytosol)
   Genes: Aliivibrio_sp._A31_bc75__testmultiplegenomes.RAST.CDS.27

3. Glutamine Synthetase, EC 6.3.1.2
   ATP + L-glutamate + Ammonium => ADP + L-glutamine + H+ + phosphate  (cytosol)
   Genes: Aliivibrio_sp._A31_bc75__testmultiplegenomes.RAST.CDS.1790

4. glutaminase, EC 1.4.1.13, 1.4.7.1, 3.5.1.2
   L-glutamine + H2O => L-glutamate + Ammonium  (cytosol)
   Genes: Aliivibrio_sp._A31_bc75__testmultiplegenomes.RAST.CDS.2318 or Aliivibrio_sp._A31_bc75__testmultiplegenomes.RAST.CDS.1415 or Aliivibrio_sp._A31_bc75__testmultiplegenomes.RAST.CDS.1416

5. Glutamate Decarboxylase, EC 4.1.1.15
   L-glutamate + H+ => 4-Aminobutanoate + CO2  (cytosol)
   Genes: Aliivibrio_sp._A31_bc75__testmultiplegenomes.RAST.CDS.792 or Aliivibrio_sp._A31_bc75__testmultiplegenomes.RAST.CDS.972

6. glutamate dehydrogenase (NAD), EC 1.4.1.2, 1.4.1.3, 1.4.1.4
   L-glutamate + H2O + NAD+ => 2-Oxoglutarate + H+ + NADH + Ammonium  (cytosol)
   Genes: Aliivibrio_sp._A31_bc75__testmultiplegenomes.RAST.CDS.526

7. glutamate dehydrogenase (NADP), EC 1.4.1.13, 1.4.1.3, 1.4.1.4
   L-glutamate + H2O + NADP+ <=> 2-Oxoglutarate + H+ + NADPH + Ammonium  (cytosol)
   Genes: (Aliivibrio_sp._A31_bc75__testmultiplegenomes.RAST.CDS.698 or Aliivibrio_sp._A31_bc75__testmultiplegenomes.RAST.CDS.220 or Aliivibrio_sp._A31_bc75__testmultiplegenomes.RAST.CDS.2357) or Aliivibrio_sp._A31_bc75__testmultiplegenomes.RAST.CDS.2356

8. L-Glutamate:NADP+ oxidoreductase (transaminating)
   2 L-glutamate + NADP+ <=> 2-Oxoglutarate + L-glutamine + H+ + NADPH  (cytosol)
   Genes: (Aliivibrio_sp._A31_bc75__testmultiplegenomes.RAST.CDS.2357 or Aliivibrio_sp._A31_bc75__testmultiplegenomes.RAST.CDS.698 or Aliivibrio_sp._A31_bc75__testmultiplegenomes.RAST.CDS.220) and Aliivibrio_sp._A31_bc75__testmultiplegenomes.RAST.CDS.2356

9. (S)-1-pyrroline-5-carboxylate:NADP+ oxidoreductase
   1-Pyrroline-5-carboxylate + 2 H2O + NADP+ <=> L-glutamate + H+ + NADPH  (cytosol)
   Genes: Aliivibrio_sp._A31_bc75__testmultiplegenomes.RAST.CDS.3851

10. 1-pyrroline-5-carboxylate dehydrogenase, EC 1.2.1.88, 1.5.1.12
   L-Glutamate 5-semialdehyde + H2O + NAD+ => L-glutamate + 2 H+ + NADH  (cytosol)
   Genes: Aliivibrio_sp._A31_bc75__testmultiplegenomes.RAST.CDS.3851

Genes: Aliivibrio_sp._A31_bc75__testmultiplegenomes.RAST.CDS.27, Aliivibrio_sp._A31_bc75__testmultiplegenomes.RAST.CDS.1790, Aliivibrio_sp._A31_bc75__testmultiplegenomes.RAST.CDS.792, Aliivibrio_sp._A31_bc75__testmultiplegenomes.RAST.CDS.972, Aliivibrio_sp._A31_bc75__testmultiplegenomes.RAST.CDS.526, Aliivibrio_sp._A31_bc75__testmultiplegenomes.RAST.CDS.698, Aliivibrio_sp._A31_bc75__testmultiplegenomes.RAST.CDS.220, Aliivibrio_sp._A31_bc75__testmultiplegenomes.RAST.CDS.2357, Aliivibrio_sp._A31_bc75__testmultiplegenomes.RAST.CDS.2356, Aliivibrio_sp._A31_bc75__testmultiplegenomes.RAST.CDS.2318, Aliivibrio_sp._A31_bc75__testmultiplegenomes.RAST.CDS.1415, Aliivibrio_sp._A31_bc75__testmultiplegenomes.RAST.CDS.1416, Aliivibrio_sp._A31_bc75__testmultiplegenomes.RAST.CDS.2021, Aliivibrio_sp._A31_bc75__testmultiplegenomes.RAST.CDS.3851